Starch and sucrose metabolism in Methylomonas koyamae
Subsystem of 08_mko_complete_model_V1 (xinlia/BuildGEM), a genome-scale metabolic model of Methylomonas koyamae. It holds 3 reactions.
The model file names no subsystems; reactions are grouped by the subsystem or pathway that their identifiers have in BiGG, VMH, KEGG or MetaCyc, so a group may be only a fragment of its pathway.

reaction | equation | compartment | EC | gene rule | PMID
UDP-glucuronate 4-epimerase | UDP-D-glucuronate <=> UDPgalacturonate | cytosol | 5.1.3.6 | - | -
ATP:D-fructose 6-phosphotransferase | Beta-D-fructose + ATP => ADP + Beta-D-Fructose 6-phosphate + H+ | cytosol | 2.7.1.1, 2.7.1.4 | - | -
Beta-glucosidase | Cellobiose + H2O => 2 D-Glucose | cytosol | 3.2.1.21, 3.2.1.74 | - | -